L-citrulline biosynthesis in an organism or community that the file does not name
Subsystem of Fischerella-sp-NIES-3754 (paromita98/RECONSTRUCTION-OF-GENOME-SCALE-METABOLIC-MODEL), a genome-scale metabolic model of an organism or community that the file does not name. It holds 12 reactions and 9 genes.

- H2O + L-Glutamine => NH3 + L-Glutamate in the cytosol. L-Glutamine amidohydrolase (EC 3.5.1.38, 3.5.1.2), encoded by NZ_AP017305_1_1555660_1555043 and NZ_AP017305_1_4160757_4161434. KEGG R00256; MetaNetX MNXR100030.
- ATP + L-Glutamate <=> ADP + L-Glutamyl 5-phosphate in the cytosol. ATP:L-glutamate 5-phosphotransferase (EC 2.7.2.11), encoded by NZ_AP017305_1_3374472_3373372. KEGG R00239; MetaNetX MNXR100277.
- H+ + NADPH + L-Glutamyl 5-phosphate => Phosphate + NADP + L-Glutamate5-semialdehyde in the cytosol. L-glutamate-5-semialdehyde:NADP+ 5-oxidoreductase (phosphorylating) (EC 1.2.1.41), encoded by NZ_AP017305_1_1681459_1682667 or NZ_AP017305_1_4359698_4360855. KEGG R03313; MetaNetX MNXR99896.
- 2-Oxoglutarate + Ornithine <=> L-Glutamate + L-Glutamate5-semialdehyde in the cytosol. L-Ornithine:2-oxo-acid aminotransferase (EC 2.6.1.13), no gene assigned. KEGG R00667; MetaNetX MNXR102220.
- L-Glutamate5-semialdehyde => H2O + H+ + 1-Pyrroline-5-carboxylate in the cytosol. L-glutamate 5-semialdehyde dehydratase (spontaneous), no gene assigned. KEGG R03314; MetaNetX MNXR99897.
- H2O + L-Arginine => Urea + Ornithine in the cytosol. L-Arginine amidinohydrolase (EC 3.5.3.1), no gene assigned. KEGG R00551; MetaNetX MNXR95945.
- 2-Oxoglutarate + Ornithine => H2O + H+ + L-Glutamate + 3,4-Dihydro-2H-Pyrrole-2-carboxylate in the cytosol. L-ornithine:2-oxoglutarate aminotransferase (EC 2.6.1.13), no gene assigned. KEGG R00668; MetaNetX MNXR106635.
- Carbamoylphosphate + Ornithine => Phosphate + H+ + Citrulline in the cytosol. Carbamoyl-phosphate:L-ornithine carbamoyltransferase (EC 2.1.3.3), encoded by NZ_AP017305_1_3352967_3353866. KEGG R01398; MetaNetX MNXR102137.
- H2O + D-Glutamine => NH3 + D-Glutamate in the cytosol. D-Glutamine amidohydrolase (EC 3.5.1.38, 3.5.1.2), encoded by NZ_AP017305_1_1555660_1555043 and NZ_AP017305_1_4160757_4161434. KEGG R01579; MetaNetX MNXR107063.
- NADPH + L-Glutamyl 1-phosphate => Phosphate + NADP + L-Glutamate1-semialdehyde in the cytosol. (S)-4-Amino-5-oxopentanoate:NADP+ 5-oxidoreductase (EC 1.2.1.41), encoded by NZ_AP017305_1_1681459_1682667 or NZ_AP017305_1_4359698_4360855.
- 2 H+ + NADH + 4-Hydroxy-L-glutamate <=> H2O + NAD + L-4-Hydroxyglutamatesemialdehyde in the cytosol. L-erythro-4-Hydroxyglutamate:NAD+ oxidoreductase (EC 1.2.1.88, 1.5.1.12), encoded by NZ_AP017305_1_2874649_2876100 or NZ_AP017305_1_5547849_5546341 or NZ_AP017305_1_5583304_5581871.
- L-Proline + Ubiquinone-8 => H+ + 1-Pyrroline-5-carboxylate + Ubiquinol-8 in the cytosol. proline oxidase (EC 1.5.1.2), no gene assigned.

Genes: NZ_AP017305_1_3374472_3373372, NZ_AP017305_1_1555660_1555043, NZ_AP017305_1_4160757_4161434, NZ_AP017305_1_3352967_3353866, NZ_AP017305_1_1681459_1682667, NZ_AP017305_1_4359698_4360855, NZ_AP017305_1_2874649_2876100, NZ_AP017305_1_5547849_5546341, NZ_AP017305_1_5583304_5581871